Anaplerotic Reactions in an organism or community that the file does not name
Subsystem of SRR9275181.asm1 (Gibbons-Lab/2021_microbiome_course_data), a genome-scale metabolic model of an organism or community that the file does not name. It holds 4 reactions and 4 genes.
The model file names no subsystems; reactions are grouped by the subsystem or pathway that their identifiers have in BiGG, VMH, KEGG or MetaCyc, so a group may be only a fragment of its pathway.

reaction | equation | compartment | EC | gene rule | PMID
ME1: Malic enzyme (NAD) | L-Malate + NAD+ → CO2 + NADH + Pyruvate | cytosol | 1.1.1.38, 1.1.1.39 | k141_1401_166 | -
ME2: Malic enzyme (NADP) | L-Malate + NADP+ → CO2 + NADPH + Pyruvate | cytosol | 1.1.1.40 | k141_1401_166 | -
PPA: Inorganic diphosphatase | H2O + Diphosphate → H+ + 2 Phosphate | cytosol | 3.6.1.1 | k141_1401_209 or k141_443_299 | -
PPCK: Phosphoenolpyruvate carboxykinase | ATP + Oxaloacetate → ADP + CO2 + Phosphoenolpyruvate | cytosol | 4.1.1.49 | k141_376_44 | -

Genes: k141_1401_166, k141_1401_209, k141_443_299, k141_376_44